Lactobacillus coryniformis subsp. coryniformis KCTC 3167 = DSM 20001 (Tjmoutinho/Lactobacillus): Pyrimidine metabolism
Organism: Loigolactobacillus coryniformis subsp. coryniformis KCTC 3167 = DSM 20001
36 reactions and 39 genes.
The model file names no subsystems; reactions are grouped by the subsystem or pathway that their identifiers have in BiGG, VMH, KEGG or MetaCyc, so a group may be only a fragment of its pathway.

1. ATP:CMP phosphotransferase, EC 2.7.4.14, 2.7.4.25
   ATP + CMP + H+ <-> ADP + CDP  (cytosol)
   Genes: 913848_._6_._peg_._1437

2. 2'-Deoxycytidine diphosphate:oxidized-thioredoxin 2'-oxidoreductase, EC 1.17.4.1
   CDP + trdrd -> H2O + dCDP + trdox  (cytosol)
   Genes: 913848_._6_._peg_._1662 and 913848_._6_._peg_._1684 and 913848_._6_._peg_._1685

3. ATP:dCMP phosphotransferase, EC 2.7.4.14, 2.7.4.25
   ATP + H+ + dCMP <-> ADP + dCDP  (cytosol)
   Genes: 913848_._6_._peg_._1437

4. NADPH:oxidized-thioredoxin oxidoreductase, EC 1.6.4.5, 1.8.1.9
   NADPH + H+ + trdox <-> NADP + trdrd  (cytosol)
   Genes: 913848_._6_._peg_._2073 or 913848_._6_._peg_._2557 or 913848_._6_._peg_._2598

5. 2'-Deoxyuridine 5'-triphosphate:oxydized-thioredoxin 2'-oxidoreductase, EC 1.17.4.2
   CTP + trdrd -> H2O + dCTP + trdox  (cytosol)
   Genes: 913848_._6_._peg_._1285

6. 2'-Deoxyuridine 5'-triphosphate:oxydized-thioredoxin 2'-oxidoreductase, EC 1.17.4.2
   UTP + trdrd -> H2O + dUTP + trdox  (cytosol)
   Genes: 913848_._6_._peg_._1285

7. dUTP nucleotidohydrolase, EC 3.6.1.19, 3.6.1.23
   H2O + dUTP -> PPi + 2 H+ + dUMP  (cytosol)
   Genes: 913848_._6_._peg_._1297 or 913848_._6_._peg_._332

8. ATP:deoxyuridine 5'-phosphotransferase, EC 2.7.1.21
   ATP + Deoxyuridine <-> ADP + H+ + dUMP  (cytosol)
   Genes: 913848_._6_._peg_._763

9. ATP:dUMP phosphotransferase, EC 2.7.4.4, 2.7.4.9
   ATP + H+ + dUMP <-> ADP + dUDP  (cytosol)
   Genes: 913848_._6_._peg_._117

10. 5,10-Methylenetetrahydrofolate:dUMP C-methyltransferase, EC 2.1.1.45
   5-10-Methylenetetrahydrofolate + dUMP -> dTMP + Dihydrofolate  (cytosol)
   Genes: 913848_._6_._peg_._1590

11. ATP:thymidine 5'-phosphotransferase, EC 2.7.1.21
   ATP + Thymidine <-> ADP + H+ + dTMP  (cytosol)
   Genes: 913848_._6_._peg_._763

12. ATP:dTMP phosphotransferase, EC 2.7.4.12, 2.7.4.13, 2.7.4.9
   ATP + H+ + dTMP <-> ADP + dTDP  (cytosol)
   Genes: 913848_._6_._peg_._1674

13. 2'-Deoxyuridine 5'-diphosphate:oxidized-thioredoxin 2'-oxidoreductase, EC 1.17.4.1
   UDP + trdrd -> H2O + dUDP + trdox  (cytosol)
   Genes: 913848_._6_._peg_._1662 and 913848_._6_._peg_._1684 and 913848_._6_._peg_._1685

14. dCMP aminohydrolase, EC 3.5.4.12
   H2O + H+ + dCMP -> NH3 + dUMP  (cytosol)
   Genes: 913848_._6_._peg_._289

15. Orotidine-5'-phosphate:diphosphate phospho-alpha-D-ribosyl-transferase, EC 2.4.2.10
   PRPP + Orotate -> PPi + H+ + Orotidylic acid  (cytosol)
   Genes: 913848_._6_._peg_._688

16. orotidine-5'-phosphate carboxy-lyase (UMP-forming), EC 4.1.1.23
   H+ + Orotidylic acid -> CO2 + UMP  (cytosol)
   Genes: 913848_._6_._peg_._687

17. GTP:uridine 5'-phosphotransferase, EC 2.7.1.48
   GTP + Uridine <-> GDP + H+ + UMP  (cytosol)
   Genes: 913848_._6_._peg_._1771

18. ATP:UMP phosphotransferase, EC 2.7.4.14, 2.7.4.22, 2.7.4.4
   ATP + H+ + UMP <-> ADP + UDP  (cytosol)
   Genes: 913848_._6_._peg_._527 or 913848_._6_._peg_._117

19. ATP:uridine 5'-phosphotransferase, EC 2.7.1.48
   ATP + Uridine <-> ADP + H+ + UMP  (cytosol)
   Genes: 913848_._6_._peg_._1771

20. ITP:uridine 5'-phosphotransferase, EC 2.7.1.48
   ITP + Uridine <-> H+ + IDP + UMP  (cytosol)
   Genes: 913848_._6_._peg_._1771

21. ITP:cytidine 5'-phosphotransferase, EC 2.7.1.48
   ITP + Cytidine <-> CMP + H+ + IDP  (cytosol)
   Genes: 913848_._6_._peg_._1437

22. (S)-Dihydroorotate amidohydrolase, EC 3.5.2.3
   H2O + S-Dihydroorotate <-> H+ + N-Carbamoyl-L-aspartate  (cytosol)
   Genes: 913848_._6_._peg_._682

23. GTP:cytidine 5'-phosphotransferase, EC 2.7.1.-, 2.7.1.48
   GTP + Cytidine <-> GDP + CMP + H+  (cytosol)
   Genes: 913848_._6_._peg_._1771

24. 5,6-Dihydrouracil:NAD+ oxidoreductase, EC 1.3.1.1
   NAD + Hydrouracil <-> NADH + H+ + Uracil  (cytosol)
   Genes: 913848_._6_._peg_._1180

25. uracil hydro-lyase (adding D-ribose 5-phosphate;pseudouridine-5'-phosphate-forming), EC 3.2.-.-, 4.2.1.70
   Uracil + ribose-5-phosphate -> H2O + Pseudouridine 5'-phosphate  (cytosol)
   Genes: (913848_._6_._peg_._1029 or 913848_._6_._peg_._2246 or 913848_._6_._peg_._2331 or 913848_._6_._peg_._678) and 913848_._6_._peg_._1432 and 913848_._6_._peg_._2288

26. UMP:diphosphate phospho-alpha-D-ribosyltransferase, EC 2.4.2.9
   Uracil + PRPP -> PPi + H+ + UMP  (cytosol)
   Genes: 913848_._6_._peg_._679 and 913848_._6_._peg_._768

27. Uridine:phosphate alpha-D-ribosyltransferase, EC 2.4.2.2, 2.4.2.3
   Phosphate + Uridine <-> Uracil + Ribose 1-phosphate  (cytosol)
   Genes: 913848_._6_._peg_._105

28. UTP:L-glutamine amido-ligase (ADP-forming), EC 6.3.4.2
   H2O + ATP + L-Glutamine + UTP -> ADP + Phosphate + L-Glutamate + CTP + 2 H+  (cytosol)
   Genes: 913848_._6_._peg_._1379 or 913848_._6_._peg_._2562

29. UTP:ammonia ligase(ADP-forming), EC 6.3.4.2
   ATP + NH3 + UTP <-> ADP + Phosphate + CTP + 2 H+  (cytosol)
   Genes: 913848_._6_._peg_._1379 or 913848_._6_._peg_._2562

30. hydrogen-carbonate:L-glutamine amido-ligase (ADP-forming, carbamate-phosphorylating), EC 6.3.5.5
   H2O + 2 ATP + L-Glutamine + H2CO3 -> 2 ADP + Phosphate + L-Glutamate + 2 H+ + Carbamoylphosphate  (cytosol)
   Genes: (913848_._6_._peg_._683 or 913848_._6_._peg_._986) and (913848_._6_._peg_._684 or 913848_._6_._peg_._985)

31. Carbamoyl-phosphate:L-aspartate carbamoyltransferase, EC 2.1.3.2
   L-Aspartate + Carbamoylphosphate -> Phosphate + H+ + N-Carbamoyl-L-aspartate  (cytosol)
   Genes: 913848_._6_._peg_._681

32. ATP:cytidine 5'-phosphotransferase, EC 2.7.1.-, 2.7.1.213, 2.7.1.48
   ATP + Cytidine <-> ADP + CMP + H+  (cytosol)
   Genes: 913848_._6_._peg_._1771

33. UTP:cytidine 5'-phosphotransferase, EC 2.7.1.48
   UTP + Cytidine <-> UDP + CMP + H+  (cytosol)
   Genes: 913848_._6_._peg_._1771

34. Deoxycytidine aminohydrolase, EC 3.5.4.14, 3.5.4.5
   H2O + H+ + Deoxycytidine -> NH3 + Deoxyuridine  (cytosol)
   Genes: 913848_._6_._peg_._126 or 913848_._6_._peg_._2268

35. Cytidine aminohydrolase, EC 3.5.4.5
   H2O + H+ + Cytidine -> NH3 + Uridine  (cytosol)
   Genes: 913848_._6_._peg_._126 or 913848_._6_._peg_._2268

36. 5,6-Dihydrothymine:NAD+ oxidoreductase, EC 1.3.1.1
   NAD + Dihydrothymine <-> NADH + H+ + Thymine  (cytosol)
   Genes: 913848_._6_._peg_._1180

Genes: 913848_._6_._peg_._1437, 913848_._6_._peg_._1285, 913848_._6_._peg_._687, 913848_._6_._peg_._289, 913848_._6_._peg_._688, 913848_._6_._peg_._682, 913848_._6_._peg_._1771, 913848_._6_._peg_._763, 913848_._6_._peg_._1180, 913848_._6_._peg_._1029, 913848_._6_._peg_._2246, 913848_._6_._peg_._2331, 913848_._6_._peg_._678, 913848_._6_._peg_._1432, 913848_._6_._peg_._2288, 913848_._6_._peg_._679, 913848_._6_._peg_._768, 913848_._6_._peg_._1379, 913848_._6_._peg_._2562, 913848_._6_._peg_._681, 913848_._6_._peg_._683, 913848_._6_._peg_._986, 913848_._6_._peg_._684, 913848_._6_._peg_._985, 913848_._6_._peg_._105, 913848_._6_._peg_._117, 913848_._6_._peg_._126, 913848_._6_._peg_._2268, 913848_._6_._peg_._1662, 913848_._6_._peg_._1684, 913848_._6_._peg_._1685, 913848_._6_._peg_._527, 913848_._6_._peg_._1297, 913848_._6_._peg_._332, 913848_._6_._peg_._1674, 913848_._6_._peg_._2073, 913848_._6_._peg_._2557, 913848_._6_._peg_._2598, 913848_._6_._peg_._1590